Transport, extracellular in Lactobacillus paracasei Zhang (part 1 of 2)
Subsystem of AGORA2 Lactobacillus paracasei Zhang, a genome-scale metabolic model of Lactobacillus paracasei Zhang, version 2.01. It holds 159 reactions and 179 genes.
Reactions are grouped by the subsystem they have in other AGORA2 strains.

1. 4-aminobenzoic acid transport via proton symport (4ABZt2)
   4-Aminobenzoate [extracellular] + H+ [extracellular] -> 4-Aminobenzoate [cytoplasm] + H+ [cytoplasm]

2. Transport of 4-Aminobutyrate  via Proton Symport, Reversible (ABUTt2r)
   4-Aminobutanoate [extracellular] + H+ [extracellular] <-> 4-Aminobutanoate [cytoplasm] + H+ [cytoplasm]
   MetaNetX MNXR94994

3. Acetaldehyde Reversible Transport (ACALDt)
   Acetaldehyde [extracellular] <-> Acetaldehyde [cytoplasm]
   MetaNetX MNXR95212

4. N-Acetyl-D-glucosamine transport via PEP:Pyr PTS (ACGApts), EC 2.7.1.69
   N-acetyl-D-glucosamine [extracellular] + Phosphoenolpyruvate [cytoplasm] -> N-acetyl-D-glucosamine 6-phosphate(2-) [cytoplasm] + Pyruvate [cytoplasm]
   Genes: LCAZH_RS08400 and unknown genes
   MetaNetX MNXR81468

5. acetate transporter (ACtr)
   Acetate [extracellular] <-> Acetate [cytoplasm]

6. Adenosylcobalamin transport via ABC system (ADOCBLabc)
   Adenosylcobalamin [extracellular] + ATP [cytoplasm] + H2O [cytoplasm] -> Adenosylcobalamin [cytoplasm] + ADP [cytoplasm] + H+ [cytoplasm] + phosphate [cytoplasm]
   Genes: 498216.5.2126_58.peg
   MetaNetX MNXR79875

7. L-alanyl-L-aspartate transport via ABC system (ALAASPabc)
   L-alanyl-L-aspartate [extracellular] + ATP [cytoplasm] + H2O [cytoplasm] -> ADP [cytoplasm] + L-alanyl-L-aspartate [cytoplasm] + H+ [cytoplasm] + phosphate [cytoplasm]
   Genes: LCAZH_RS09015 or LCAZH_RS09645 or LCAZH_RS09655 or LCAZH_RS09030 or LCAZH_RS07660 or LCAZH_RS09020 or LCAZH_RS07675 or LCAZH_RS09650 or LCAZH_RS09040 or LCAZH_RS07655 or LCAZH_RS01175 or LCAZH_RS01845 or LCAZH_RS13275 or LCAZH_RS05790 or LCAZH_RS09665
   MetaNetX MNXR66728

8. L-alanyl-L-glutamine transport via ABC system (ALAGLNabc)
   L-alanyl-L-glutamine [extracellular] + ATP [cytoplasm] + H2O [cytoplasm] -> ADP [cytoplasm] + L-alanyl-L-glutamine [cytoplasm] + H+ [cytoplasm] + phosphate [cytoplasm]
   Genes: LCAZH_RS09015 or LCAZH_RS09645 or LCAZH_RS09030 or LCAZH_RS09655 or LCAZH_RS07660 or LCAZH_RS07675 or LCAZH_RS09020 or LCAZH_RS09650 or LCAZH_RS01175 or LCAZH_RS09040 or LCAZH_RS07655 or LCAZH_RS01845 or LCAZH_RS05790 or LCAZH_RS13275 or LCAZH_RS09665
   MetaNetX MNXR66733

9. L-alanyl-L-glutamate transport via ABC system (ALAGLUabc)
   L-alanyl-L-glutamate [extracellular] + ATP [cytoplasm] + H2O [cytoplasm] -> ADP [cytoplasm] + L-alanyl-L-glutamate [cytoplasm] + H+ [cytoplasm] + phosphate [cytoplasm]
   Genes: LCAZH_RS09015 or LCAZH_RS09645 or LCAZH_RS07660 or LCAZH_RS09655 or LCAZH_RS09030 or LCAZH_RS09650 or LCAZH_RS07675 or LCAZH_RS09020 or LCAZH_RS01845 or LCAZH_RS01175 or LCAZH_RS09040 or LCAZH_RS07655 or LCAZH_RS09665 or LCAZH_RS13275 or LCAZH_RS05790
   MetaNetX MNXR27782

10. L-alanylglycine transport via ABC system (ALAGLYabc)
   L-alanylglycine [extracellular] + ATP [cytoplasm] + H2O [cytoplasm] -> ADP [cytoplasm] + L-alanylglycine [cytoplasm] + H+ [cytoplasm] + phosphate [cytoplasm]
   Genes: LCAZH_RS09015 or LCAZH_RS09645 or LCAZH_RS09655 or LCAZH_RS09030 or LCAZH_RS07660 or LCAZH_RS09650 or LCAZH_RS07675 or LCAZH_RS09020 or LCAZH_RS01845 or LCAZH_RS09040 or LCAZH_RS01175 or LCAZH_RS07655 or LCAZH_RS09665 or LCAZH_RS13275 or LCAZH_RS05790
   MetaNetX MNXR66734

11. L-alanyl-L-histidine transport via ABC system (ALAHISabc)
   L-alanyl-L-histidine [extracellular] + ATP [cytoplasm] + H2O [cytoplasm] -> ADP [cytoplasm] + L-alanyl-L-histidine [cytoplasm] + H+ [cytoplasm] + phosphate [cytoplasm]
   Genes: LCAZH_RS09015 or LCAZH_RS09645 or LCAZH_RS07660 or LCAZH_RS09030 or LCAZH_RS09655 or LCAZH_RS09650 or LCAZH_RS09020 or LCAZH_RS07675 or LCAZH_RS09040 or LCAZH_RS01175 or LCAZH_RS07655 or LCAZH_RS01845 or LCAZH_RS05790 or LCAZH_RS13275 or LCAZH_RS09665
   MetaNetX MNXR66735

12. L-alanyl-L-leucine transport via ABC system (ALALEUabc)
   L-alanyl-L-leucine [extracellular] + ATP [cytoplasm] + H2O [cytoplasm] -> ADP [cytoplasm] + L-alanyl-L-leucine [cytoplasm] + H+ [cytoplasm] + phosphate [cytoplasm]
   Genes: LCAZH_RS09015 or LCAZH_RS09645 or LCAZH_RS07660 or LCAZH_RS09030 or LCAZH_RS09655 or LCAZH_RS09650 or LCAZH_RS07675 or LCAZH_RS09020 or LCAZH_RS13275 or LCAZH_RS05790 or LCAZH_RS09665 or LCAZH_RS09040 or LCAZH_RS01175 or LCAZH_RS07655 or LCAZH_RS01845
   MetaNetX MNXR66736

13. Transport of Alanine via Pat4 (ALAPAT4te)
   L-alanine [extracellular] <-> L-alanine [cytoplasm]
   Genes: 498216.5.913.peg

14. L-alanyl-L-threonine transport via ABC system (ALATHRabc)
   L-alanyl-L-threonine [extracellular] + ATP [cytoplasm] + H2O [cytoplasm] -> ADP [cytoplasm] + L-alanyl-L-threonine [cytoplasm] + H+ [cytoplasm] + phosphate [cytoplasm]
   Genes: LCAZH_RS09015 or LCAZH_RS09645 or LCAZH_RS07660 or LCAZH_RS09655 or LCAZH_RS09030 or LCAZH_RS09020 or LCAZH_RS07675 or LCAZH_RS09650 or LCAZH_RS09665 or LCAZH_RS13275 or LCAZH_RS05790 or LCAZH_RS01845 or LCAZH_RS09040 or LCAZH_RS01175 or LCAZH_RS07655
   MetaNetX MNXR79909

15. L-alanine transport in via proton symport (ALAt2)
   L-alanine [extracellular] + H+ [extracellular] -> L-alanine [cytoplasm] + H+ [cytoplasm]

16. arbutin transport via PEP:Pyr PTS (ARBTpts)
   Arbutin [extracellular] + Phosphoenolpyruvate [cytoplasm] -> Arbutin 6-phosphate [cytoplasm] + Pyruvate [cytoplasm]
   Genes: (LCAZH_RS10225 or LCAZH_RS05275) and (LCAZH_RS05275 or LCAZH_RS10225) and unknown gene and (LCAZH_RS05275 or LCAZH_RS10225) and LCAZH_RS08400
   MetaNetX MNXR27756

17. L-arabinose transport via ABC system (ARBabc), EC 3.6.3.17
   L-arabinose [extracellular] + ATP [cytoplasm] + H2O [cytoplasm] -> ADP [cytoplasm] + L-arabinose [cytoplasm] + H+ [cytoplasm] + phosphate [cytoplasm]
   Genes: LCAZH_RS04625 or LCAZH_RS04570
   MetaNetX MNXR774

18. L-arginine transport via ABC system (ARGabc), EC 3.6.3.21
   L-arginine [extracellular] + ATP [cytoplasm] + H2O [cytoplasm] -> ADP [cytoplasm] + L-arginine [cytoplasm] + H+ [cytoplasm] + phosphate [cytoplasm]
   Genes: 498216.5.1244_30.peg or 498216.5.2659_30.peg or 498216.5.2686_30.peg
   MetaNetX MNXR785

19. arsenobetaine transport in via ABC system (ARSENBabc)
   Arsenobetaine [extracellular] + ATP [cytoplasm] + H2O [cytoplasm] -> ADP [cytoplasm] + Arsenobetaine [cytoplasm] + H+ [cytoplasm] + phosphate [cytoplasm]
   Genes: LCAZH_RS10015 and LCAZH_RS10020 and unknown gene
   MetaNetX MNXR79898

20. L-asparagine reversible transport via proton symport (ASNt2r)
   L-asparagine [extracellular] + H+ [extracellular] <-> L-asparagine [cytoplasm] + H+ [cytoplasm]
   MetaNetX MNXR849

21. Biotin transport via ABC system (BTNabc)
   ATP [cytoplasm] + Biotin [extracellular] + H2O [cytoplasm] -> ADP [cytoplasm] + Biotin [cytoplasm] + H+ [cytoplasm] + phosphate [cytoplasm]
   Genes: 498216.5.2058_16.peg
   MetaNetX MNXR27598

22. butanesulfonate transport via ABC system (BUTSO3abc)
   ATP [cytoplasm] + butanesulfonate [extracellular] + H2O [cytoplasm] -> ADP [cytoplasm] + butanesulfonate [cytoplasm] + H+ [cytoplasm] + phosphate [cytoplasm]
   Genes: unknown gene and LCAZH_RS11460 and LCAZH_RS11455
   MetaNetX MNXR55116

23. Calcium transport via proton antiport, irreversible (CAt4i)
   calcium(2+) [extracellular] + H+ [cytoplasm] -> calcium(2+) [cytoplasm] + H+ [extracellular]
   MetaNetX MNXR1036

24. cadmium transport out via ABC system (CD2abc1), EC 3.6.3.3, 3.6.3.46
   ATP [cytoplasm] + Cadmium [cytoplasm] + H2O [cytoplasm] -> ADP [cytoplasm] + Cadmium [extracellular] + H+ [cytoplasm] + phosphate [cytoplasm]
   Genes: LCAZH_RS13285 or LCAZH_RS00585 or LCAZH_RS08325 or LCAZH_RS00830
   MetaNetX MNXR19981

25. cadmium transport out via antiport, reversible (CD2t6r)
   Cadmium [cytoplasm] + H+ [extracellular] + potassium [extracellular] <-> Cadmium [extracellular] + H+ [cytoplasm] + potassium [cytoplasm]
   Genes: LCAZH_RS12085
   MetaNetX MNXR79902

26. potassium transport via uniport reversible (facilitated diffusion) (Kt1r)
   potassium [extracellular] <-> potassium [cytoplasm]
   MetaNetX MNXR3189

27. Zinc transport out via antiport (ZN2t4)
   H+ [extracellular] + potassium [extracellular] + Zinc [cytoplasm] <-> H+ [cytoplasm] + potassium [cytoplasm] + Zinc [extracellular]
   Genes: LCAZH_RS12085
   MetaNetX MNXR27629

28. zinc transport via ABC system (ZNabc), EC 3.6.3.5
   ATP [cytoplasm] + H2O [cytoplasm] + Zinc [extracellular] -> ADP [cytoplasm] + H+ [cytoplasm] + phosphate [cytoplasm] + Zinc [cytoplasm]
   Genes: (LCAZH_RS11365 or LCAZH_RS11340) and (LCAZH_RS01495 or LCAZH_RS02915) and LCAZH_RS01500
   MetaNetX MNXR5385

29. cellobiose transport via PEPPyr PTS (CELBpts)
   cellobiose [extracellular] + Phosphoenolpyruvate [cytoplasm] -> 6-Phospho-beta-D-glucosyl-(1,4)-D-glucose [cytoplasm] + Pyruvate [cytoplasm]
   Genes: ((LCAZH_RS13375 or LCAZH_RS02515 or LCAZH_RS09700 or LCAZH_RS05145 or LCAZH_RS08500 or LCAZH_RS12460) and (LCAZH_RS01815 or LCAZH_RS09720 or LCAZH_RS13360 or LCAZH_RS02520 or LCAZH_RS12490 or LCAZH_RS08490)) or LCAZH_RS01820 or LCAZH_RS08505 or LCAZH_RS10525 or LCAZH_RS12465 or LCAZH_RS02525 or LCAZH_RS13370
   MetaNetX MNXR66727

30. L-cysteinylglycine transport via ABC system (CGLYabc)
   ATP [cytoplasm] + L-cysteinylglycine [extracellular] + H2O [cytoplasm] -> ADP [cytoplasm] + L-cysteinylglycine [cytoplasm] + H+ [cytoplasm] + phosphate [cytoplasm]
   Genes: LCAZH_RS09645 or LCAZH_RS09015 or LCAZH_RS09030 or LCAZH_RS09655 or LCAZH_RS07660 or LCAZH_RS09650 or LCAZH_RS07675 or LCAZH_RS09020 or LCAZH_RS01845 or LCAZH_RS09040 or LCAZH_RS01175 or LCAZH_RS07655 or LCAZH_RS09665 or LCAZH_RS05790 or LCAZH_RS13275
   MetaNetX MNXR1130

31. choline transport via ABC system (CHLabc)
   ATP [cytoplasm] + Choline [extracellular] + H2O [cytoplasm] -> ADP [cytoplasm] + Choline [cytoplasm] + H+ [cytoplasm] + phosphate [cytoplasm]
   Genes: LCAZH_RS00555 and LCAZH_RS00565 and LCAZH_RS00560 and LCAZH_RS00550
   MetaNetX MNXR1145

32. Choline ABC transport (CHOLabc)
   ATP [cytoplasm] + Choline sulfate [extracellular] + H2O [cytoplasm] -> ADP [cytoplasm] + Choline sulfate [cytoplasm] + H+ [cytoplasm] + phosphate [cytoplasm]
   Genes: LCAZH_RS00555 and LCAZH_RS00550 and LCAZH_RS00565 and LCAZH_RS00560
   MetaNetX MNXR1157

33. citrate transport in via proton symport (CITt2)
   Citrate [extracellular] + H+ [extracellular] -> Citrate [cytoplasm] + H+ [cytoplasm]
   Genes: WP_003566195.1

34. CO2 Transporter via Diffusion (CO2t)
   CO2 [extracellular] <-> CO2 [cytoplasm]
   MetaNetX MNXR96810

35. cobalt transport in/out via permease (no H+) (COBALTt5)
   Co2+ [cytoplasm] <-> Co2+ [extracellular]
   Genes: LCAZH_RS04220 or LCAZH_RS00385 or LCAZH_RS03395
   MetaNetX MNXR82021

36. L-carnitine transport via ABC system (CRNabc)
   ATP [cytoplasm] + L-Carnitine [extracellular] + H2O [cytoplasm] -> ADP [cytoplasm] + L-Carnitine [cytoplasm] + H+ [cytoplasm] + phosphate [cytoplasm]
   Genes: LCAZH_RS00565 and LCAZH_RS00560 and LCAZH_RS00550 and LCAZH_RS00555
   MetaNetX MNXR93923

37. Crotono-betaine ABC transport (CTBTabc)
   ATP [cytoplasm] + crotonobetaine [extracellular] + H2O [cytoplasm] -> ADP [cytoplasm] + crotonobetaine [cytoplasm] + H+ [cytoplasm] + phosphate [cytoplasm]
   Genes: LCAZH_RS10015 and unknown gene and LCAZH_RS10020
   MetaNetX MNXR1315

38. L-cysteine reversible transport via proton symport (CYSt2r)
   L-cysteine [extracellular] + H+ [extracellular] <-> L-cysteine [cytoplasm] + H+ [cytoplasm]

39. D-Alanine Transport via Proton Symport (DALAt2r)
   D-alanine [extracellular] + H+ [extracellular] <-> D-alanine [cytoplasm] + H+ [cytoplasm]
   Genes: LCAZH_RS04835 or (LCAZH_RS04835 and unknown gene)
   MetaNetX MNXR97135

40. 2-dehydro-3-deoxy-D-gluconate transport via proton symport, reversible (DDGLCNt2r)
   2-Dehydro-3-deoxy-D-gluconate [extracellular] + H+ [extracellular] <-> 2-Dehydro-3-deoxy-D-gluconate [cytoplasm] + H+ [cytoplasm]
   Genes: LCAZH_RS12785
   MetaNetX MNXR1483

41. Dextrin uptake via ABC transporter (DEXTRINabc)
   ATP [cytoplasm] + Dextrin [extracellular] + H2O [cytoplasm] -> ADP [cytoplasm] + Dextrin [cytoplasm] + H+ [cytoplasm] + phosphate [cytoplasm]

42. Gemcitabine (2,2-difluorodeoxycytidine) Purine nucleoside ABC transporter (DFDCYTDabc)
   ATP [cytoplasm] + Gemcitabine [extracellular] + H2O [cytoplasm] -> ADP [cytoplasm] + Gemcitabine [cytoplasm] + H+ [cytoplasm] + phosphate [cytoplasm]

43. 2,2-Difluorodeoxyuridine export (DFDURIte)
   2,2-Difluorodeoxyuridine [cytoplasm] -> 2,2-Difluorodeoxyuridine [extracellular]

44. Deoxyribose transport via ABC system (DRIBabc)
   ATP [cytoplasm] + 2-deoxy-D-ribose [extracellular] + H2O [cytoplasm] -> ADP [cytoplasm] + 2-deoxy-D-ribose [cytoplasm] + H+ [cytoplasm] + phosphate [cytoplasm]
   Genes: LCAZH_RS01930 and LCAZH_RS01935 and LCAZH_RS01925 and LCAZH_RS01940
   MetaNetX MNXR53371

45. d_Serine transport via proton symport (DSERt2r)
   H+ [extracellular] + D-serine [extracellular] <-> H+ [cytoplasm] + D-serine [cytoplasm]
   Genes: LCAZH_RS04835
   MetaNetX MNXR1803

46. D-Lactate Transport via Proton Symport (D_LACt2)
   H+ [extracellular] + D-lactate [extracellular] <-> H+ [cytoplasm] + D-lactate [cytoplasm]
   MetaNetX MNXR97838

47. ethanesulfonate transport via ABC system (ETHSO3abc)
   ATP [cytoplasm] + ethanesulfonate [extracellular] + H2O [cytoplasm] -> ADP [cytoplasm] + ethanesulfonate [cytoplasm] + H+ [cytoplasm] + phosphate [cytoplasm]
   Genes: LCAZH_RS11460 and unknown gene and LCAZH_RS11455
   MetaNetX MNXR68817

48. ethanol reversible transport via proton symport (ETOHt2r)
   Ethanol [extracellular] + H+ [extracellular] <-> Ethanol [cytoplasm] + H+ [cytoplasm]

49. iron (II) transport via ABC system (FE2abc)
   ATP [cytoplasm] + Fe2+ [extracellular] + H2O [cytoplasm] -> ADP [cytoplasm] + Fe2+ [cytoplasm] + H+ [cytoplasm] + phosphate [cytoplasm]
   Genes: LCAZH_RS08705 or WP_013245841.1
   MetaNetX MNXR2211

50. iron (III) transport via ABC system (FE3abc), EC 3.6.3.30
   ATP [cytoplasm] + Fe3+ [extracellular] + H2O [cytoplasm] -> ADP [cytoplasm] + Fe3+ [cytoplasm] + H+ [cytoplasm] + phosphate [cytoplasm]
   MetaNetX MNXR2227

51. formate transport via diffusion (FORt)
   Formate [extracellular] <-> Formate [cytoplasm]

52. D-fructose transport via PEP:Pyr PTS (FRUpts)
   D-Fructose [extracellular] + Phosphoenolpyruvate [cytoplasm] -> D-Fructose 1-phosphate [cytoplasm] + Pyruvate [cytoplasm]
   Genes: LCAZH_RS06440 and unknown gene and LCAZH_RS08400 and (LCAZH_RS06440 or LCAZH_RS12965) and LCAZH_RS06440
   MetaNetX MNXR82881

53. Transport of D-Fructose via Uniport (FRUt1r)
   D-Fructose [extracellular] <-> D-Fructose [cytoplasm]
   MetaNetX MNXR99663

54. Galactitol transport via PEP:Pyr PTS (GALTpts)
   galactitol [extracellular] + Phosphoenolpyruvate [cytoplasm] -> Galactitol 1-phosphate [cytoplasm] + Pyruvate [cytoplasm]
   Genes: (LCAZH_RS12440 or LCAZH_RS01790 or LCAZH_RS12745) and (LCAZH_RS01785 or LCAZH_RS12755 or LCAZH_RS12445 or LCAZH_RS12520) and (LCAZH_RS12750 or LCAZH_RS12510 or LCAZH_RS01780 or LCAZH_RS12435) and unknown gene and LCAZH_RS08400
   MetaNetX MNXR2532

55. D-glucosamine transport via PEP:Pyr PTS (GAMpts)
   D-Glucosamine [extracellular] + Phosphoenolpyruvate [cytoplasm] -> D-Glucosamine 6-phosphate [cytoplasm] + Pyruvate [cytoplasm]
   Genes: unknown gene and LCAZH_RS08400
   MetaNetX MNXR2545

56. gbbtn[c] ABC transport (GBBTNabc)
   ATP [cytoplasm] + gamma-butyrobetaine [extracellular] + H2O [cytoplasm] -> ADP [cytoplasm] + gamma-butyrobetaine [cytoplasm] + H+ [cytoplasm] + phosphate [cytoplasm]
   Genes: unknown gene and LCAZH_RS10020 and LCAZH_RS10015
   MetaNetX MNXR93926

57. D-gluconate transport via proton symport, reversible (GLCNt2r)
   D-gluconate [extracellular] + H+ [extracellular] <-> D-gluconate [cytoplasm] + H+ [cytoplasm]
   Genes: LCAZH_RS01485
   MetaNetX MNXR2667

58. D-glucose transport via ABC system (GLCabc), EC 3.6.3.17
   ATP [cytoplasm] + D-glucose [extracellular] + H2O [cytoplasm] -> ADP [cytoplasm] + D-glucose [cytoplasm] + H+ [cytoplasm] + phosphate [cytoplasm]
   Genes: LCAZH_RS04625 or LCAZH_RS04570
   MetaNetX MNXR93922

59. D-glucose transport via PEP:Pyr PTS (GLCpts)
   D-glucose [extracellular] + Phosphoenolpyruvate [cytoplasm] -> D-Glucose 6-phosphate [cytoplasm] + Pyruvate [cytoplasm]
   Genes: (unknown gene and LCAZH_RS08400 and unknown genes or (LCAZH_RS12670 and LCAZH_RS12670)
   MetaNetX MNXR93928

60. L-glutamine transport via ABC system (GLNabc), EC 3.6.3.21
   ATP [cytoplasm] + L-glutamine [extracellular] + H2O [cytoplasm] -> ADP [cytoplasm] + L-glutamine [cytoplasm] + H+ [cytoplasm] + phosphate [cytoplasm]
   Genes: 498216.5.1840_25.peg or 498216.5.2697_24.peg
   MetaNetX MNXR2704

61. L-glutamate transport via proton symport, reversible (GLUt2r)
   L-glutamate [extracellular] + H+ [extracellular] <-> L-glutamate [cytoplasm] + H+ [cytoplasm]
   MetaNetX MNXR31615

62. Glycyl-L-asparagine transport via ABC system (GLYASNabc)
   ATP [cytoplasm] + Glycyl-L-asparagine [extracellular] + H2O [cytoplasm] -> ADP [cytoplasm] + Glycyl-L-asparagine [cytoplasm] + H+ [cytoplasm] + phosphate [cytoplasm]
   Genes: LCAZH_RS09015 or LCAZH_RS09645 or LCAZH_RS09655 or LCAZH_RS09030 or LCAZH_RS07660 or LCAZH_RS09650 or LCAZH_RS07675 or LCAZH_RS09020 or LCAZH_RS09040 or LCAZH_RS01175 or LCAZH_RS07655 or LCAZH_RS01845 or LCAZH_RS13275 or LCAZH_RS05790 or LCAZH_RS09665
   MetaNetX MNXR66738

63. Glycyl-L-aspartate transport via ABC system (GLYASPabc)
   ATP [cytoplasm] + Glycyl-L-aspartate [extracellular] + H2O [cytoplasm] -> ADP [cytoplasm] + Glycyl-L-aspartate [cytoplasm] + H+ [cytoplasm] + phosphate [cytoplasm]
   Genes: LCAZH_RS09645 or LCAZH_RS09015 or LCAZH_RS07660 or LCAZH_RS09030 or LCAZH_RS09655 or LCAZH_RS09020 or LCAZH_RS07675 or LCAZH_RS09650 or LCAZH_RS01175 or LCAZH_RS09040 or LCAZH_RS07655 or LCAZH_RS01845 or LCAZH_RS13275 or LCAZH_RS05790 or LCAZH_RS09665
   MetaNetX MNXR66732

64. Glycine betaine transport via ABC system (GLYBabc)
   ATP [cytoplasm] + glycine betaine [extracellular] + H2O [cytoplasm] -> ADP [cytoplasm] + glycine betaine [cytoplasm] + H+ [cytoplasm] + phosphate [cytoplasm]
   Genes: (LCAZH_RS10020 and unknown gene and LCAZH_RS10015) or LCAZH_RS12280 or LCAZH_RS01970 or LCAZH_RS12285 or LCAZH_RS01965 or LCAZH_RS10020
   MetaNetX MNXR2744

65. sn-Glycerol 3-phosphate transport via ABC system (GLYC3Pabc), EC 3.6.3.20
   ATP [cytoplasm] + Glycerol 3-phosphate [extracellular] + H2O [cytoplasm] -> ADP [cytoplasm] + Glycerol 3-phosphate [cytoplasm] + H+ [cytoplasm] + phosphate [cytoplasm]
   Genes: LCAZH_RS13125 or LCAZH_RS13110 or LCAZH_RS04610 or LCAZH_RS13480 or LCAZH_RS01705 or LCAZH_RS13115 or LCAZH_RS13120
   MetaNetX MNXR2750

66. Gly-Cys ABC transporter (GLYCYSabc)
   ATP [cytoplasm] + Gly-Cys [extracellular] + H2O [cytoplasm] -> ADP [cytoplasm] + Gly-Cys [cytoplasm] + H+ [cytoplasm] + phosphate [cytoplasm]
   Genes: LCAZH_RS09645 or LCAZH_RS09015 or LCAZH_RS07660 or LCAZH_RS09030 or LCAZH_RS09655 or LCAZH_RS07675 or LCAZH_RS09020 or LCAZH_RS09650 or LCAZH_RS09040 or LCAZH_RS01175 or LCAZH_RS07655 or LCAZH_RS01845 or LCAZH_RS13275 or LCAZH_RS05790 or LCAZH_RS09665
   MetaNetX MNXR29608

67. Glycerol Transport via Channel (GLYCt)
   Glycerol [cytoplasm] <-> Glycerol [extracellular]
   Genes: LCAZH_RS03010 or LCAZH_RS03695
   MetaNetX MNXR100343

68. Glycyl-L-glutamine transport via ABC system (GLYGLNabc)
   ATP [cytoplasm] + Glycyl-L-glutamine [extracellular] + H2O [cytoplasm] -> ADP [cytoplasm] + Glycyl-L-glutamine [cytoplasm] + H+ [cytoplasm] + phosphate [cytoplasm]
   Genes: LCAZH_RS09645 or LCAZH_RS09015 or LCAZH_RS09655 or LCAZH_RS09030 or LCAZH_RS07660 or LCAZH_RS09020 or LCAZH_RS07675 or LCAZH_RS09650 or LCAZH_RS07655 or LCAZH_RS09040 or LCAZH_RS01175 or LCAZH_RS01845 or LCAZH_RS13275 or LCAZH_RS05790 or LCAZH_RS09665
   MetaNetX MNXR66739

69. Glycyl-L-glutamate transport via ABC system (GLYGLUabc)
   ATP [cytoplasm] + Glycyl-L-glutamate [extracellular] + H2O [cytoplasm] -> ADP [cytoplasm] + Glycyl-L-glutamate [cytoplasm] + H+ [cytoplasm] + phosphate [cytoplasm]
   Genes: LCAZH_RS09015 or LCAZH_RS09645 or LCAZH_RS07660 or LCAZH_RS09030 or LCAZH_RS09655 or LCAZH_RS09020 or LCAZH_RS07675 or LCAZH_RS09650 or LCAZH_RS07655 or LCAZH_RS09040 or LCAZH_RS01175 or LCAZH_RS01845 or LCAZH_RS05790 or LCAZH_RS13275 or LCAZH_RS09665
   MetaNetX MNXR66729

70. Transport of Glycylleucine by the Apical Pept1 Amino Acid Transporters (GLYLEUPEPT1tc)
   Glycylleucine [extracellular] + H+ [extracellular] -> Glycylleucine [cytoplasm] + H+ [cytoplasm]
   Genes: LCAZH_RS09645 or LCAZH_RS09015 or LCAZH_RS07660 or LCAZH_RS09655 or LCAZH_RS09030 or LCAZH_RS07675 or LCAZH_RS09020 or LCAZH_RS09650 or LCAZH_RS09665 or LCAZH_RS05790 or LCAZH_RS13275 or LCAZH_RS01845 or LCAZH_RS09040 or LCAZH_RS07655 or LCAZH_RS01175
   MetaNetX MNXR100350

71. Glycyl-L-methionine transport via ABC system (GLYMETabc)
   ATP [cytoplasm] + Glycyl-L-methionine [extracellular] + H2O [cytoplasm] -> ADP [cytoplasm] + Glycyl-L-methionine [cytoplasm] + H+ [cytoplasm] + phosphate [cytoplasm]
   Genes: LCAZH_RS09645 or LCAZH_RS09015 or LCAZH_RS09655 or LCAZH_RS09030 or LCAZH_RS07660 or LCAZH_RS09650 or LCAZH_RS07675 or LCAZH_RS09020 or LCAZH_RS09040 or LCAZH_RS01175 or LCAZH_RS07655 or LCAZH_RS01845 or LCAZH_RS13275 or LCAZH_RS05790 or LCAZH_RS09665
   MetaNetX MNXR66730

72. Glycyl-L-phenylalanine transport via ABC system (GLYPHEabc)
   ATP [cytoplasm] + Glycylphenylalanine [extracellular] + H2O [cytoplasm] -> ADP [cytoplasm] + Glycylphenylalanine [cytoplasm] + H+ [cytoplasm] + phosphate [cytoplasm]
   Genes: LCAZH_RS09645 or LCAZH_RS09015 or LCAZH_RS07660 or LCAZH_RS09655 or LCAZH_RS09030 or LCAZH_RS09020 or LCAZH_RS07675 or LCAZH_RS09650 or LCAZH_RS01845 or LCAZH_RS09040 or LCAZH_RS01175 or LCAZH_RS07655 or LCAZH_RS09665 or LCAZH_RS13275 or LCAZH_RS05790
   MetaNetX MNXR29610

73. Glycyl-L-proline transport via ABC system (GLYPROabc)
   ATP [cytoplasm] + Glycylproline [extracellular] + H2O [cytoplasm] -> ADP [cytoplasm] + Glycylproline [cytoplasm] + H+ [cytoplasm] + phosphate [cytoplasm]
   Genes: LCAZH_RS09645 or LCAZH_RS09015 or LCAZH_RS07660 or LCAZH_RS09030 or LCAZH_RS09655 or LCAZH_RS07675 or LCAZH_RS09020 or LCAZH_RS09650 or LCAZH_RS13275 or LCAZH_RS05790 or LCAZH_RS09665 or LCAZH_RS09040 or LCAZH_RS07655 or LCAZH_RS01175 or LCAZH_RS01845
   MetaNetX MNXR27780